One subsystem of RA8 (SystemsBioinformatics/pub-data), a genome-scale metabolic model of Pseudomonas putida KT2440: 3 reactions and 7 genes.

1. 2-oxoglutaramate amidase;2-ketoglutaramate amidase;2-oxoglutaramate omega-amidase, EC 3.5.1.111
   2-oxoglutaramate + H2O => 2-oxoglutarate + ammonium  (system)
   Genes: PP_0859 or PP_0939 or PP_4463
   Evidence: PMID 21288482

2. 4-aminobutyrate aminotransferase;gamma-aminobutyrate transaminase;4-aminobutyrate transaminase, EC 2.6.1.19
   2-oxoglutarate + 4-aminobutanoate <=> L-glutamate + succinate semialdehyde  (system)
   Genes: PP_0214 or PP_4108

3. succinate semialdehyde dehydrogenase;succinate-semialdehyde dehydrogenase (NADP+);NADP+-dependent succinate-semialdehyde dehydrogenase, EC 1.2.1.79
   NADP+ + succinate semialdehyde + H2O => NADPH + 2 H+ + succinate  (system)
   Genes: PP_2488 or PP_4422

Subsystem: nicotine degradation I (pyridine pathway)